Alcanivorax-pacificus (paromita98/RECONSTRUCTION-OF-GENOME-SCALE-METABOLIC-MODEL): L-lysine biosynthesis II
Organism: Isoalcanivorax pacificus
7 reactions and 6 genes.

1. ATP:L-aspartate 4-phosphotransferase, EC 2.7.2.4
   ATP + L-Aspartate <=> ADP + 4-Phospho-L-aspartate  (cytosol)
   Genes: NZ_CP004387_1_2537036_2535843

2. L-Aspartate-4-semialdehyde:NADP+ oxidoreductase (phosphorylating), EC 1.2.1.11
   Phosphate + NADP + L-Aspartate4-semialdehyde <=> H+ + NADPH + 4-Phospho-L-aspartate  (cytosol)
   Genes: NZ_CP004387_1_1828612_1829712

3. L-Aspartate-4-semialdehyde hydro-lyase (adding pyruvate and cyclizing), EC 4.3.3.7, 4.2.1.52
   Pyruvate + L-Aspartate4-semialdehyde => H2O + H+ + (2S,4S)-4-Hydroxy-2,3,4,5-tetrahydrodipicolinate  (cytosol)
   Genes: NZ_CP004387_1_1436369_1437235

4. 2,3,4,5-Tetrahydrodipicolinate:NAD+ oxidoreductase, EC 1.17.1.8, 1.3.1.26
   H+ + NADH + (2S,4S)-4-Hydroxy-2,3,4,5-tetrahydrodipicolinate => H2O + NAD + tetrahydrodipicolinate  (cytosol)
   Genes: NZ_CP004387_1_3715944_3715150

5. 2,3,4,5-Tetrahydrodipicolinate:NADP+ oxidoreductase, EC 1.17.1.8, 1.3.1.26
   H+ + NADPH + (2S,4S)-4-Hydroxy-2,3,4,5-tetrahydrodipicolinate => H2O + NADP + tetrahydrodipicolinate  (cytosol)
   Genes: NZ_CP004387_1_3715944_3715150

6. LL-2,6-Diaminoheptanedioate 2-epimerase, EC 5.1.1.7
   LL-2,6-Diaminopimelate <=> meso-2,6-Diaminopimelate  (cytosol)
   Genes: NZ_CP004387_1_253137_252307

7. meso-2,6-diaminoheptanedioate carboxy-lyase (L-lysine-forming), EC 4.1.1.20
   H+ + meso-2,6-Diaminopimelate => CO2 + L-Lysine  (cytosol)
   Genes: NZ_CP004387_1_263042_261804